504.11 (emmamglass/PATHGENN): Ubiquinone and other terpenoid-quinone biosynthesis
Organism: Kingella kingae
19 reactions and 18 genes.
The model file names no subsystems; reactions are grouped by the subsystem or pathway that their identifiers have in BiGG, VMH, KEGG or MetaCyc, so a group may be only a fragment of its pathway.
Identifiers like sali:L593_01835 are KEGG genes, often of other species, which seem to stand in for this genome's matching genes.

reaction | equation | compartment | EC | gene rule | PMID
R08774 | S-Adenosyl-L-methionine + 2-Polyprenyl-6-methoxy-1,4-benzoquinone ⇌ 2-Polyprenyl-3-methyl-6-methoxy-1,4-benzoquinone + S-Adenosyl-homocysteine + H+ | cytosol | 2.1.1.201 | sali:L593_01835 or kki:KKKWG1_0036 or psac:PSM36_0785 | -
S-Adenosyl-L-Methione:Demethylmenaquinone Methyltransferase | 2dmmq7 + S-Adenosyl-L-methionine ⇌ mql7 + S-Adenosyl-homocysteine + H+ | cytosol | 2.1.1.163 | sali:L593_01835 or kki:KKKWG1_0036 or psac:PSM36_0785 | -
S-adenosyl-L-methione:demethylmenaquinol methyltransferase | Demethylmenaquinol + S-Adenosyl-L-methionine ⇌ Menaquinol + S-Adenosyl-homocysteine + H+ | cytosol | 2.1.1.163 | sali:L593_01835 or kki:KKKWG1_0036 or psac:PSM36_0785 | -
R05614 | 2-Octaprenyl-3-methyl-5-hydroxy-6-methoxy-1,4-benzoquinone + S-Adenosyl-L-methionine ⇌ Ubiquinone-8 + S-Adenosyl-homocysteine + 3 H+ | cytosol | 2.1.1.64 | kki:KKKWG1_0311 or ccn:H924_05950 | -
S-Adenosyl-L-Methionine:3-(All-Trans-Octaprenyl)Benzene-1,2-Diol 2-O-Methyltransferase | 2-Octaprenyl-6-hydroxyphenol + S-Adenosyl-L-methionine ⇌ 2-Octaprenyl-6-methoxyphenol + S-Adenosyl-homocysteine + H+ | cytosol | 2.1.1.222 | kki:KKKWG1_0311 or ccn:H924_05950 | -
S-Adenosyl-L-Methionine:3-Polyprenylcatechol 1-O-Methyltransferase; | 3-Polyprenylcatechol + S-Adenosyl-L-methionine ⇌ 2-Polyprenyl-6-methoxyphenol + S-Adenosyl-homocysteine + H+ | cytosol | 2.1.1.-, 2.1.1.222 | kki:KKKWG1_0311 or ccn:H924_05950 | -
R08781 | 2-Polyprenyl-3-methyl-5-hydroxy-6-methoxy-1,4-benzoquinone + S-Adenosyl-L-methionine ⇌ S-Adenosyl-homocysteine + Q | cytosol | 2.1.1.114, 2.1.1.64 | kki:KKKWG1_0311 or ccn:H924_05950 | -
Nadh:Menaquinone Oxidoreductase | NADH + H+ + mql7 ⇌ NAD + Menaquinol | cytosol | 1.6.5.2 | esj:SJ05684_b55300 or dat:HRM2_16600 | -
rxn03397_c | 2-Octaprenyl-6-methoxy-1,4-benzoquinone + S-Adenosyl-L-methionine → 2-Octaprenyl-3-methyl-6-methoxy-1,4-benzoquinone + S-Adenosyl-homocysteine + H+ | cytosol | 2.1.1.201 | sali:L593_01835 or kki:KKKWG1_0036 or psac:PSM36_0785 | -
rxn04674 | Demethylphylloquinone + S-Adenosyl-L-methionine → Vitamin K1 + S-Adenosyl-homocysteine + H+ | cytosol | 2.1.1.163 | sali:L593_01835 or kki:KKKWG1_0036 or psac:PSM36_0785 | -
Tyrosine Transaminase | L-Tyrosine + 2-Oxoglutarate ⇌ p-hydroxyphenylpyruvate + L-Glutamate | cytosol | 2.6.1.1, 2.6.1.5, 2.6.1.57 | kki:KKKWG1_0120 or pmut:DPM13_18890 or kki:KKKWG1_1220 or kki:KKKWG1_0453 | -
4-Hydroxyphenylpyruvate-Dioxygenase-Rxn.E | O2 + p-hydroxyphenylpyruvate → Homogentisate + CO2 | cytosol | 1.13.11.27 | aqs:DKK66_18615 or hyf:DTO96_100901 | -
4-hydroxy-3-polyprenylbenzoate carboxy-lyase | 2-Polyprenylphenol + CO2 ⇌ 4-Hydroxy-3-polyprenylbenzoate + H+ | cytosol | 4.1.1.- | kki:KKKWG1_1683 or kki:KKKWG1_1114 | -
Polyisopentenylpyrolinate:4-hydroxybenzoate nonaprenyltransferase | Polyprenyl diphosphate + 4-Hydroxybenzoate ⇌ PPi + H+ + 4-Hydroxy-3-polyprenylbenzoate | cytosol | 2.5.1.-, 2.5.1.39 | kki:KKKWG1_1480 | -
RXN-2562 | delta-Tocopherol + S-Adenosyl-L-methionine → beta-Tocopherol + S-Adenosyl-homocysteine + H+ | cytosol | 2.1.1.95 | glj:GKIL_0804 | -
S-adenosyl-L-methionine:gamma-tocopherol 5-O-methyltransferase | gamma-Tocopherol + S-Adenosyl-L-methionine → Vitamin E + S-Adenosyl-homocysteine + H+ | cytosol | 2.1.1.95 | glj:GKIL_0804 | -
rxn03394 | 2-Octaprenylphenol + NADPH + O2 + H+ → 2-Octaprenyl-6-hydroxyphenol + H2O + NADP | cytosol | 1.14.13.- | kki:KKKWG1_0346 | -
2-polyprenylphenol,NADPH:oxygen oxidoreductase (6-hydroxylating) | NADPH + O2 + H+ + 2-Polyprenylphenol ⇌ H2O + NADP + 3-Polyprenylcatechol | cytosol | - | kki:KKKWG1_0346 | -
All-Trans-Octaprenyl-Diphosphate:4-Hydroxybenzoate 3-Octaprenyltransferase | 4-Hydroxybenzoate + Farnesylfarnesylgeraniol → 3-Octaprenyl-4-hydroxybenzoate + PPi + H+ | cytosol | 2.5.1.-, 2.5.1.39 | kki:KKKWG1_1480 | -

Genes: sali:L593_01835, kki:KKKWG1_0036, psac:PSM36_0785, esj:SJ05684_b55300, dat:HRM2_16600, kki:KKKWG1_0120, pmut:DPM13_18890, kki:KKKWG1_1220, kki:KKKWG1_0453, kki:KKKWG1_1683, kki:KKKWG1_1114, kki:KKKWG1_0311, ccn:H924_05950, aqs:DKK66_18615, hyf:DTO96_100901, glj:GKIL_0804, kki:KKKWG1_0346, kki:KKKWG1_1480